One subsystem of AGORA2 Salmonella enterica subsp enterica serovar Enteritidis str 17927, a genome-scale metabolic model of Salmonella enterica subsp enterica serovar Enteritidis str 17927, version 2.01: 3 reactions and 1 gene.

reaction | equation | compartment | EC | gene rule | PMID
3-fluorocyclohexadiene-cis,cis-1,2-diol-1-carboxylate:NAD+oxidoreductase (decarboxylating) | 3-Fluorocyclohexadiene-cis,cis-1,2-diol-1-carboxylate + NAD+ → 3-Fluorocatechol + CO2 + NADH | cytosol | - | WP_000752163.1 | -
4-fluorocyclohexadiene-cis,cis-1,2-diol-1-carboxylate:NAD+oxidoreductase (decarboxylating) | 4-Fluorocyclohexadiene-cis,cis-1,2-diol-1-carboxylate + NAD+ ⇌ 4-Fluorocatechol + CO2 + NADH | cytosol | - | WP_000752163.1 | -
5-Fluorocyclohexadiene-cis,cis-1,2-diol-1-carboxylate:NAD+oxidoreductase (decarboxylating) | 5-Fluorocyclohexadiene-cis,cis-1,2-diol-1-carboxylate + NAD+ ⇌ 4-Fluorocatechol + CO2 + NADH | cytosol | - | WP_000752163.1 | -

Subsystem: Fluorobenzoate degradation